removal of superoxide radicals in an organism or community that the file does not name
Subsystem of ELEG2014-04.16 (ImNotaGit/MTA), a genome-scale metabolic model of an organism or community that the file does not name. It holds 9 reactions and 10 genes.

reaction | equation | compartment | EC | gene rule | PMID
Superoxide dismutase | 2 superoxide + 2 H+ <=> hydrogen peroxide + oxygen | cytosol | 1.15.1.1 | (sod-5) or (sod-4) or (sod-3) or (sod-1) | -
Superoxide dismutase | 2 superoxide + 2 H+ <=> hydrogen peroxide + oxygen | nucleus | 1.15.1.1 | sod-5 | -
Superoxide dismutase | 2 superoxide + 2 H+ <=> hydrogen peroxide + oxygen | mitochondrion | 1.15.1.1 | (sod-5) or (sod-3) or (sod-1) or (sod-2) | -
Catalase | 2 hydrogen peroxide => 2 H2O + oxygen | mitochondrion | 1.11.1.6 | (ctl-3) or (ctl-2) or (ctl-1) | -
Catalase | 2 hydrogen peroxide => 2 H2O + oxygen | cytosol | 1.11.1.6 | (ctl-3) or (ctl-2) or (ctl-1) | -
RXN 969 n | glycolate + oxygen => hydrogen peroxide + glyoxylate | nucleus | 1.1.3.15 | F41E6.5 | -
RXN 969 c | glycolate + oxygen => hydrogen peroxide + glyoxylate | cytosol | 1.1.3.15 | F41E6.5 | -
glyoxylate oxidase | H2O + oxygen + glyoxylate => hydrogen peroxide + oxalate + H+ | cytosol | 1.2.3.5 | F32D8.12 | -
glyoxylate oxidase | H2O + oxygen + glyoxylate => hydrogen peroxide + oxalate + H+ | mitochondrion | 1.2.3.5 | F32D8.12 | -

Genes: sod-5, sod-4, sod-3, sod-1, sod-2, ctl-3, ctl-2, ctl-1, F41E6.5, F32D8.12